A KEGG organism pathway
Organism: Vibrio sp. J383 (Prokaryotes > Bacteria > other Gammaproteobacteria > Vibrio)
Genes are placed on KEGG's reference pathway by orthology. The organism may not use every step.
Only part of this genome's gene assignments is listed here.

Genes:
  cysE (M4S28_02225): serine O-acetyltransferase [K00640; EC 2.3.1.30]
  wecA (M4S28_02385): UDP-GlcNAc:undecaprenyl-phosphate/decaprenyl-phosphate GlcNAc-1-phosphate transferase [K02851; EC 2.7.8.33, 2.7.8.35]

This pathway is Exopolysaccharide biosynthesis - Vibrio sp. J383.
KEGG pathway viz00543
Class: Metabolism > Glycan biosynthesis and metabolism

Extracellular polysaccharides or exopolysaccharides (EPS) are diverse macromolecules synthesized by microorganisms and secreted into the surrounding environment. Major parts of biofilms for bacterial communities are formed by exopolysaccharides, such as colonic acid, alginate, Psl polysaccharide, poly-N-acetyl-glucosamine and vibrio polysaccharide. Other examples of EPSs include amylovoran and stewartan in plant-pathogenic bacteria, as well as industrially used xanthan.
